# Microbial metabolism in diverse environments - Pseudomonas fluorescens A506 (part 1 of 2)
KEGG pathway pfc01120
Organism: Pseudomonas fluorescens A506 (Prokaryotes > Bacteria > other Gammaproteobacteria > Pseudomonas)
The steps and any description are KEGG's general ones. This genome's genes are matched to them by orthology.
Class: Pathway map

Pentose phosphate pathway (Pentose phosphate cycle) (module M00004, complete in this genome)
1) beta-D-Glucose 6-phosphate <=> D-Glucono-1,5-lactone 6-phosphate. beta-D-Glucose 6-phosphate + NADP+ <=> D-Glucono-1,5-lactone 6-phosphate + NADPH + H+ (R02736, EC 1.1.1.363, 1.1.1.49). Catalysed by glucose-6-phosphate 1-dehydrogenase: zwf_1 (PflA506_3004), zwf_2 (PflA506_4150). Alternatively: beta-D-Glucose 6-phosphate + NAD+ <=> D-Glucono-1,5-lactone 6-phosphate + NADH + H+ (R10907, EC 1.1.1.363). Catalysed by glucose-6-phosphate 1-dehydrogenase: zwf_1, zwf_2.
2) D-Glucono-1,5-lactone 6-phosphate <=> 6-Phospho-D-gluconate. D-Glucono-1,5-lactone 6-phosphate + H2O <=> 6-Phospho-D-gluconate (R02035, EC 3.1.1.31). Catalysed by 6-phosphogluconolactonase: pgl (PflA506_4149); 6-phosphogluconolactonase: PflA506_2509.
3) 6-Phospho-D-gluconate <=> D-Ribulose 5-phosphate. 6-Phospho-D-gluconate + NADP+ <=> D-Ribulose 5-phosphate + CO2 + NADPH + H+ (R01528, EC 1.1.1.44). Catalysed by 6-phosphogluconate dehydrogenase: gnd (PflA506_3005). Alternatively: 6-Phospho-D-gluconate + NAD+ <=> D-Ribulose 5-phosphate + CO2 + NADH + H+ (R10221, EC 1.1.1.343). Catalysed by 6-phosphogluconate dehydrogenase: gnd.
4) D-Ribulose 5-phosphate <=> D-Xylulose 5-phosphate (R01529, EC 5.1.3.1). Catalysed by ribulose-phosphate 3-epimerase: rpe (PflA506_4869).
5) From the product of step 3: D-Ribulose 5-phosphate <=> D-Ribose 5-phosphate. D-Ribose 5-phosphate <=> D-Ribulose 5-phosphate (R01056, EC 5.3.1.6). Catalysed by ribose 5-phosphate isomerase A: rpiA (PflA506_5116); ribose 5-phosphate isomerase B: rpiB (PflA506_2383).
6) D-Ribose 5-phosphate + D-Xylulose 5-phosphate <=> Sedoheptulose 7-phosphate + D-Glyceraldehyde 3-phosphate. Sedoheptulose 7-phosphate + D-Glyceraldehyde 3-phosphate <=> D-Ribose 5-phosphate + D-Xylulose 5-phosphate (R01641, EC 2.2.1.1). Catalysed by transketolase: tkt_1 (PflA506_2366), tkt_2 (PflA506_5002).
7) Sedoheptulose 7-phosphate + D-Glyceraldehyde 3-phosphate <=> D-Erythrose 4-phosphate + D-Fructose 6-phosphate (R08575, EC 2.2.1.2). Catalysed by transaldolase: tal (PflA506_1598).
8) D-Erythrose 4-phosphate + D-Xylulose 5-phosphate <=> D-Fructose 6-phosphate + D-Glyceraldehyde 3-phosphate. D-Fructose 6-phosphate + D-Glyceraldehyde 3-phosphate <=> D-Erythrose 4-phosphate + D-Xylulose 5-phosphate (R01067, EC 2.2.1.1). Catalysed by transketolase: tkt_1, tkt_2.
9) D-Fructose 6-phosphate <=> alpha-D-Glucose 6-phosphate. alpha-D-Glucose 6-phosphate <=> D-Fructose 6-phosphate (R13199, EC 5.3.1.9). Catalysed by glucose-6-phosphate isomerase: pgi (PflA506_4536).
10) alpha-D-Glucose 6-phosphate <=> beta-D-Glucose 6-phosphate (R02739, EC 5.1.3.15, 5.3.1.9). Catalysed by glucose-6-phosphate 1-epimerase: PflA506_5332; glucose-6-phosphate isomerase: pgi.

Lysine degradation, bacteria, L-lysine => glutarate => succinate/acetyl-CoA (module M00957, complete in this genome)
1) L-Lysine <=> 5-Aminopentanamide. L-Lysine + Oxygen <=> 5-Aminopentanamide + CO2 + H2O (R00449, EC 1.13.12.2). Catalysed by lysine 2-monooxygenase: PflA506_4896.
2) 5-Aminopentanamide <=> 5-Aminopentanoate. 5-Aminopentanamide + H2O <=> 5-Aminopentanoate + Ammonia (R02273, EC 3.5.1.30). Catalysed by 5-aminopentanamidase: PflA506_4897.
3) 5-Aminopentanoate <=> 5-Oxopentanoate. 5-Aminopentanoate + 2-Oxoglutarate <=> 5-Oxopentanoate + L-Glutamate (R02274, EC 2.6.1.48). Catalysed by 4-aminobutyrate aminotransferase / (S)-3-amino-2-methylpropionate transaminase / 5-aminovalerate transaminase: PflA506_1096; 5-aminovalerate/4-aminobutyrate aminotransferase: gabT (PflA506_0192).
4) 5-Oxopentanoate <=> Glutarate. 5-Oxopentanoate + NAD+ + H2O <=> Glutarate + NADH + H+ (R02401, EC 1.2.1.20). Catalysed by succinate-semialdehyde dehydrogenase / glutarate-semialdehyde dehydrogenase: gabD (PflA506_0191).
5) Glutarate + 2-Oxoglutarate <=> (S)-2-Hydroxyglutarate + Succinate. Reaction R12216. No gene is listed for this step.
6) (S)-2-Hydroxyglutarate <=> 2-Oxoglutarate. (S)-2-Hydroxyglutarate + Quinone <=> 2-Oxoglutarate + Hydroquinone (R12217, EC 1.1.5.13). Catalysed by (S)-2-hydroxyglutarate dehydrogenase: lhgO (PflA506_2928).
7) From the product of step 4: Glutarate <=> Glutaryl-CoA. Glutarate + Succinyl-CoA <=> Glutaryl-CoA + Succinate (R13035, EC 2.8.3.-). Catalysed by glutaryl-CoA transferase: PflA506_0113.
8) Glutaryl-CoA <=> Crotonoyl-CoA. Glutaryl-CoA + Electron-transferring flavoprotein <=> Crotonoyl-CoA + Reduced electron-transferring flavoprotein + CO2 (R02488, EC 1.3.8.6). Catalysed by glutaryl-CoA dehydrogenase: gcdH (PflA506_0112).
9) Crotonoyl-CoA <=> (S)-3-Hydroxybutanoyl-CoA. (S)-3-Hydroxybutanoyl-CoA <=> Crotonoyl-CoA + H2O (R03026, EC 4.2.1.17). Catalysed by enoyl-CoA hydratase: fadB1x (PflA506_2695); 3-hydroxyacyl-CoA dehydrogenase / enoyl-CoA hydratase / 3-hydroxybutyryl-CoA epimerase: PflA506_3966; 3-hydroxyacyl-CoA dehydrogenase / enoyl-CoA hydratase / 3-hydroxybutyryl-CoA epimerase / enoyl-CoA isomerase: fadB (PflA506_1567).
10) (S)-3-Hydroxybutanoyl-CoA <=> Acetoacetyl-CoA. (S)-3-Hydroxybutanoyl-CoA + NAD+ <=> Acetoacetyl-CoA + NADH + H+ (R01975, EC 1.1.1.35). Catalysed by 3-hydroxyacyl-CoA dehydrogenase / enoyl-CoA hydratase / 3-hydroxybutyryl-CoA epimerase: PflA506_3966; 3-hydroxyacyl-CoA dehydrogenase / enoyl-CoA hydratase / 3-hydroxybutyryl-CoA epimerase / enoyl-CoA isomerase: fadB.
11) Acetoacetyl-CoA <=> Acetyl-CoA. 2 Acetyl-CoA <=> CoA + Acetoacetyl-CoA (R00238, EC 2.3.1.16, 2.3.1.9). Catalysed by acetyl-CoA C-acetyltransferase: PflA506_0633, PflA506_2119, PflA506_2282, PflA506_2503, PflA506_2697, PflA506_3967; acetyl-CoA acyltransferase: fadA (PflA506_1568), PflA506_3628.

Methylcitrate cycle (module M00982, complete in this genome)
1) Oxaloacetate + Propanoyl-CoA <=> 2-Methylcitrate. 2-Methylcitrate + CoA <=> Propanoyl-CoA + Oxaloacetate + H2O (R00931, EC 2.3.3.5). Catalysed by 2-methylcitrate synthase: prpC (PflA506_3934).
2) 2-Methylcitrate <=> 2-Methyl-trans-aconitate. 2-Methylcitrate <=> 2-Methyl-trans-aconitate + H2O (R11263, EC 4.2.1.117). Catalysed by 2-methylcitrate dehydratase (2-methyl-trans-aconitate forming): acnD (PflA506_3933).
3) 2-Methyl-trans-aconitate <=> (Z)-But-2-ene-1,2,3-tricarboxylate (R11264, EC 5.3.3.-). Catalysed by 2-methylaconitate isomerase: prpF (PflA506_3932).
  Alternative to steps 2-3: 2-Methylcitrate <=> (Z)-But-2-ene-1,2,3-tricarboxylate. 2-Methylcitrate <=> (Z)-But-2-ene-1,2,3-tricarboxylate + H2O (R04424, EC 4.2.1.79). Catalysed by 2-methylcitrate dehydratase: prpD (PflA506_3931).
4) (Z)-But-2-ene-1,2,3-tricarboxylate <=> (2S,3R)-3-Hydroxybutane-1,2,3-tricarboxylate. (2S,3R)-3-Hydroxybutane-1,2,3-tricarboxylate <=> (Z)-But-2-ene-1,2,3-tricarboxylate + H2O (R04425, EC 4.2.1.99). Catalysed by aconitate hydratase 2 / 2-methylisocitrate dehydratase: acnB (PflA506_2542); aconitate hydratase A / 2-methylisocitrate dehydratase: acnA (PflA506_1556).
5) (2S,3R)-3-Hydroxybutane-1,2,3-tricarboxylate <=> Succinate. (2S,3R)-3-Hydroxybutane-1,2,3-tricarboxylate <=> Pyruvate + Succinate (R00409, EC 4.1.3.30). Catalysed by isocitrate/methylisocitrate lyase: aceA (PflA506_3199); methylisocitrate lyase: prpB (PflA506_3935).
6) Succinate <=> Fumarate. Quinone + Succinate <=> Hydroquinone + Fumarate (R02164, EC 1.3.5.1). Catalysed by succinate dehydrogenase flavoprotein subunit: sdhA (PflA506_1839); succinate dehydrogenase iron-sulfur subunit: sdhB (PflA506_1840); succinate dehydrogenase cytochrome b subunit: sdhC (PflA506_1837); succinate dehydrogenase membrane anchor subunit: sdhD (PflA506_1838).
7) Fumarate <=> (S)-Malate. (S)-Malate <=> Fumarate + H2O (R01082, EC 4.2.1.2). Catalysed by fumarate hydratase, class I: PflA506_4261; fumarate hydratase, class II: fumC_2 (PflA506_0861), fumC_1 (PflA506_3627).
8) (S)-Malate <=> Oxaloacetate. (S)-Malate + Quinone <=> Oxaloacetate + Hydroquinone (R00361, EC 1.1.5.4). Catalysed by malate dehydrogenase (quinone): mqo_1 (PflA506_0890), mqo_2 (PflA506_1666).

Homoprotocatechuate degradation, homoprotocatechuate => 2-oxohept-3-enedioate (module M00533, complete in this genome)
1) 3,4-Dihydroxyphenylacetate <=> 2-Hydroxy-5-carboxymethylmuconate semialdehyde. 3,4-Dihydroxyphenylacetate + Oxygen <=> 2-Hydroxy-5-carboxymethylmuconate semialdehyde (R03303, EC 1.13.11.15). Catalysed by 3,4-dihydroxyphenylacetate 2,3-dioxygenase: hpaD (PflA506_3397).
2) 2-Hydroxy-5-carboxymethylmuconate semialdehyde <=> 5-Carboxymethyl-2-hydroxymuconate. 2-Hydroxy-5-carboxymethylmuconate semialdehyde + NAD+ + H2O <=> 5-Carboxymethyl-2-hydroxymuconate + NADH + H+ (R04418, EC 1.2.1.60). Catalysed by 5-carboxymethyl-2-hydroxymuconic-semialdehyde dehydrogenase: hpaE (PflA506_3396).
3) 5-Carboxymethyl-2-hydroxymuconate <=> 5-Carboxy-2-oxohept-3-enedioate (R04379, EC 5.3.3.10). Catalysed by 5-carboxymethyl-2-hydroxymuconate isomerase: hpcD_2 (PflA506_1513), hpcD_1 (PflA506_3398).
4) 5-Carboxy-2-oxohept-3-enedioate <=> 2-Hydroxyhepta-2,4-dienedioate. 5-Carboxy-2-oxohept-3-enedioate <=> 2-Hydroxyhepta-2,4-dienedioate + CO2 (R04380, EC 4.1.1.68). Catalysed by 5-oxopent-3-ene-1,2,5-tricarboxylate decarboxylase / 2-hydroxyhepta-2,4-diene-1,7-dioate isomerase: hpaG_1 (PflA506_3394), hpaG_2 (PflA506_3395).
5) 2-Hydroxyhepta-2,4-dienedioate <=> 2-Oxohept-3-enedioate. 2-Oxohept-3-enedioate <=> 2-Hydroxyhepta-2,4-dienedioate (R04134, EC 5.3.3.-). Catalysed by 5-oxopent-3-ene-1,2,5-tricarboxylate decarboxylase / 2-hydroxyhepta-2,4-diene-1,7-dioate isomerase: hpaG_1, hpaG_2.

Entner-Doudoroff pathway, glucose-6P => glyceraldehyde-3P + pyruvate (module M00008, complete in this genome)
1) beta-D-Glucose 6-phosphate <=> D-Glucono-1,5-lactone 6-phosphate. Reaction R02736 (zwf_1, zwf_2), as in step 1 of module M00004.
2) D-Glucono-1,5-lactone 6-phosphate <=> 6-Phospho-D-gluconate. Reaction R02035 (pgl, PflA506_2509), as in step 2 of module M00004.
3) 6-Phospho-D-gluconate <=> 2-Dehydro-3-deoxy-6-phospho-D-gluconate. 6-Phospho-D-gluconate <=> 2-Dehydro-3-deoxy-6-phospho-D-gluconate + H2O (R02036, EC 4.2.1.12). Catalysed by phosphogluconate dehydratase: edd (PflA506_4273).
4) 2-Dehydro-3-deoxy-6-phospho-D-gluconate <=> D-Glyceraldehyde 3-phosphate + Pyruvate (R05605, EC 4.1.2.14). Catalysed by 2-dehydro-3-deoxyphosphogluconate aldolase / (4S)-4-hydroxy-2-oxoglutarate aldolase: eda (PflA506_4148).

Assimilatory sulfate reduction, sulfate => H2S (module M00176, complete in this genome)
1) Sulfate <=> Adenylyl sulfate. ATP + Sulfate <=> Diphosphate + Adenylyl sulfate (R00529, EC 2.7.7.4). Catalysed by bifunctional enzyme CysN/CysC: cysN (PflA506_0749); sulfate adenylyltransferase subunit 2: cysD (PflA506_0748).
2) Adenylyl sulfate <=> 3'-Phosphoadenylyl sulfate. ATP + Adenylyl sulfate <=> ADP + 3'-Phosphoadenylyl sulfate (R00509, EC 2.7.1.25). Catalysed by bifunctional enzyme CysN/CysC: cysN.
3) 3'-Phosphoadenylyl sulfate <=> Sulfite. Thioredoxin + 3'-Phosphoadenylyl sulfate <=> Thioredoxin disulfide + Sulfite + Adenosine 3',5'-bisphosphate (R02021, EC 1.8.4.8). Catalysed by phosphoadenosine phosphosulfate reductase: PflA506_3944.
4) Sulfite <=> Hydrogen sulfide. Hydrogen sulfide + 3 NADP+ + 3 H2O <=> Sulfite + 3 NADPH + 3 H+ (R00858, EC 1.8.1.2). Catalysed by sulfite reductase (NADPH) flavoprotein alpha-component: PflA506_0797; sulfite reductase (NADPH) hemoprotein beta-component: cysI (PflA506_2464).

Catechol ortho-cleavage, catechol => 3-oxoadipate (module M00568, complete in this genome)
1) Catechol <=> cis,cis-Muconate. Catechol + Oxygen <=> cis,cis-Muconate (R00817, EC 1.13.11.1). Catalysed by catechol 1,2-dioxygenase: catA (PflA506_4482).
2) cis,cis-Muconate <=> (S)-5-Oxo-2,5-dihydrofuran-2-acetate (R06989, EC 5.5.1.1). Catalysed by muconate cycloisomerase: catB (PflA506_4484).
3) (S)-5-Oxo-2,5-dihydrofuran-2-acetate <=> 2-Oxo-2,3-dihydrofuran-5-acetate (R06990, EC 5.3.3.4). Catalysed by muconolactone D-isomerase: catC (PflA506_4483).
4) 2-Oxo-2,3-dihydrofuran-5-acetate <=> 3-Oxoadipate. 2-Oxo-2,3-dihydrofuran-5-acetate + H2O <=> 3-Oxoadipate (R02991, EC 3.1.1.24). Catalysed by 3-oxoadipate enol-lactonase: pcaD (PflA506_1327), PflA506_3843.

Assimilatory nitrate reduction, nitrate => ammonia (module M00531, complete in this genome)
1) Nitrate <=> Nitrite. Nitrite + Acceptor + H2O <=> Nitrate + Reduced acceptor (R00798, EC 1.7.99.-). Catalysed by assimilatory nitrate reductase catalytic subunit: PflA506_3914.
2) Nitrite <=> Ammonia. Ammonia + 3 NAD+ + 2 H2O <=> Nitrite + 3 NADH + 3 H+ (R00787, EC 1.7.1.4). Catalysed by nitrite reductase [NAD(P)H] small subunit: nasE (PflA506_3913); nitrite reductase [NAD(P)H] large subunit: nirB (PflA506_3912). Alternatively: Ammonia + 3 NADP+ + 2 H2O <=> Nitrite + 3 NADPH + 3 H+ (R00789, EC 1.7.1.4). Catalysed by nitrite reductase [NAD(P)H] small subunit: nasE; nitrite reductase [NAD(P)H] large subunit: nirB.

Anthranilate degradation, anthranilate => catechol (module M00637, complete in this genome)
1) Anthranilate <=> Catechol. Anthranilate + Oxygen + NADH + H+ <=> Catechol + Ammonia + CO2 + NAD+ (R00823, EC 1.14.12.1). Catalysed by anthranilate 1,2-dioxygenase (deaminating, decarboxylating) large subunit: antA (PflA506_4487); anthranilate 1,2-dioxygenase (deaminating, decarboxylating) small subunit: antB (PflA506_4488); anthranilate 1,2-dioxygenase reductase component: antC (PflA506_4489). Alternatively: Anthranilate + Oxygen + NADPH + H+ <=> Catechol + Ammonia + CO2 + NADP+ (R00825, EC 1.14.12.1). Catalysed by anthranilate 1,2-dioxygenase (deaminating, decarboxylating) large subunit: antA; anthranilate 1,2-dioxygenase (deaminating, decarboxylating) small subunit: antB; anthranilate 1,2-dioxygenase reductase component: antC.

Reductive pentose phosphate cycle (Calvin cycle) (module M00165, partly present)
1) CO2 + D-Ribulose 1,5-bisphosphate <=> 3-Phospho-D-glycerate. Reaction R00024. No gene is listed for this step.
2) 3-Phospho-D-glycerate <=> 3-Phospho-D-glyceroyl phosphate. ATP + 3-Phospho-D-glycerate <=> ADP + 3-Phospho-D-glyceroyl phosphate (R01512, EC 2.7.2.3). Catalysed by phosphoglycerate kinase: pgk (PflA506_5000).
3) 3-Phospho-D-glyceroyl phosphate <=> D-Glyceraldehyde 3-phosphate. D-Glyceraldehyde 3-phosphate + Orthophosphate + NAD+ <=> 3-Phospho-D-glyceroyl phosphate + NADH + H+ (R01061, EC 1.2.1.12). Catalysed by glyceraldehyde 3-phosphate dehydrogenase (phosphorylating): gap_2 (PflA506_1580), gap_1 (PflA506_4274).
4) D-Glyceraldehyde 3-phosphate <=> Glycerone phosphate (R01015, EC 5.3.1.1). Catalysed by triosephosphate isomerase (TIM): tpiA (PflA506_4552).
5) D-Glyceraldehyde 3-phosphate + Glycerone phosphate <=> D-Fructose 1,6-bisphosphate. D-Fructose 1,6-bisphosphate <=> Glycerone phosphate + D-Glyceraldehyde 3-phosphate (R01068, EC 4.1.2.13). Catalysed by fructose-bisphosphate aldolase, class II: fba (PflA506_4997).
6) D-Fructose 1,6-bisphosphate <=> D-Fructose 6-phosphate. D-Fructose 1,6-bisphosphate + H2O <=> D-Fructose 6-phosphate + Orthophosphate (R00762, EC 3.1.3.11). Catalysed by fructose-1,6-bisphosphatase I: fbp (PflA506_0337).
7) D-Fructose 6-phosphate + D-Glyceraldehyde 3-phosphate <=> D-Erythrose 4-phosphate + D-Xylulose 5-phosphate. Reaction R01067 (tkt_1, tkt_2), as in step 8 of module M00004.
8) D-Erythrose 4-phosphate + Glycerone phosphate <=> Sedoheptulose 1,7-bisphosphate. Sedoheptulose 1,7-bisphosphate <=> Glycerone phosphate + D-Erythrose 4-phosphate (R01829, EC 4.1.2.13). Catalysed by fructose-bisphosphate aldolase, class II: fba.
9) From the product of step 7: D-Erythrose 4-phosphate + D-Fructose 6-phosphate <=> Sedoheptulose 7-phosphate + D-Glyceraldehyde 3-phosphate. Reaction R08575 (tal), as in step 7 of module M00004.
10) From the product of step 8: Sedoheptulose 1,7-bisphosphate <=> Sedoheptulose 7-phosphate. Reaction R01845. No gene is listed for this step.
11) Sedoheptulose 7-phosphate + D-Glyceraldehyde 3-phosphate <=> D-Ribose 5-phosphate + D-Xylulose 5-phosphate. Reaction R01641 (tkt_1, tkt_2), as in step 6 of module M00004.
12) D-Ribose 5-phosphate <=> D-Ribulose 5-phosphate. Reaction R01056 (rpiA, rpiB), as in step 5 of module M00004.
13) From the product of step 11: D-Xylulose 5-phosphate <=> D-Ribulose 5-phosphate. Reaction R01529 (rpe), as in step 4 of module M00004.
14) D-Ribulose 5-phosphate <=> D-Ribulose 1,5-bisphosphate. Reaction R01523. No gene is listed for this step.

Reductive citrate cycle (Arnon-Buchanan cycle) (module M00173, partly present)
1) Acetyl-CoA <=> Pyruvate. Reaction R01196 or R10866. No gene is listed for this step.
2) Pyruvate <=> Phosphoenolpyruvate. ATP + Pyruvate + H2O <=> AMP + Phosphoenolpyruvate + Orthophosphate (R00199, EC 2.7.9.2). Catalysed by pyruvate, water dikinase: ppsA (PflA506_3923).
3) Phosphoenolpyruvate <=> Oxaloacetate. Orthophosphate + Oxaloacetate <=> H2O + Phosphoenolpyruvate + CO2 (R00345, EC 4.1.1.31). Catalysed by phosphoenolpyruvate carboxylase: PflA506_1134, ppc (PflA506_1202).
  Alternative to steps 2-3: Pyruvate <=> Oxaloacetate. ATP + Pyruvate + HCO3- <=> ADP + Orthophosphate + Oxaloacetate (R00344, EC 6.4.1.1). Catalysed by pyruvate carboxylase subunit A: accC_1 (PflA506_5375); pyruvate carboxylase subunit B: oadA (PflA506_5374).
4) Oxaloacetate <=> (S)-Malate. Reaction R00342. No gene is listed for this step.
5) (S)-Malate <=> Fumarate. Reaction R01082 (PflA506_4261, fumC_2, fumC_1), as in step 7 of module M00982.
6) Fumarate <=> Succinate. Reaction R02164 (sdhA, sdhB, sdhC, sdhD), as in step 6 of module M00982.
7) Succinate <=> Succinyl-CoA. ATP + Succinate + CoA <=> ADP + Orthophosphate + Succinyl-CoA (R00405, EC 6.2.1.5). Catalysed by succinyl-CoA synthetase alpha subunit: sucD (PflA506_1845); succinyl-CoA synthetase beta subunit: sucC (PflA506_1844).
8) Succinyl-CoA <=> 2-Oxoglutarate. Reaction R01197. No gene is listed for this step.
9) 2-Oxoglutarate <=> Isocitrate. Isocitrate + NADP+ <=> 2-Oxoglutarate + CO2 + NADPH + H+ (R00267, EC 1.1.1.42). Catalysed by isocitrate dehydrogenase: icd_1 (PflA506_3190), icd_2 (PflA506_3191).
10) Isocitrate <=> cis-Aconitate. Isocitrate <=> cis-Aconitate + H2O (R01900, EC 4.2.1.3). Catalysed by aconitate hydratase 2 / 2-methylisocitrate dehydratase: acnB; aconitate hydratase A / 2-methylisocitrate dehydratase: acnA.
11) cis-Aconitate <=> Citrate. Citrate <=> cis-Aconitate + H2O (R01325, EC 4.2.1.3). Catalysed by aconitate hydratase 2 / 2-methylisocitrate dehydratase: acnB; aconitate hydratase A / 2-methylisocitrate dehydratase: acnA.
12) Citrate <=> (3S)-Citryl-CoA. Reaction R01322. No gene is listed for this step.
13) (3S)-Citryl-CoA <=> Oxaloacetate + Acetyl-CoA. Reaction R00354. No gene is listed for this step.

Lysine degradation, bacteria, L-lysine => D-lysine => succinate (module M00960, partly present)
1) L-Lysine <=> D-Lysine (R00460, EC 5.1.1.10). Catalysed by amino-acid racemase: PflA506_2713.
2) D-Lysine <=> 6-Amino-2-oxohexanoate. Reaction R13034. No gene is listed for this step.
3) 6-Amino-2-oxohexanoate => Delta1-Piperideine-2-carboxylate. 6-Amino-2-oxohexanoate <=> Delta1-Piperideine-2-carboxylate + H2O (R04175). Non-enzymatic.
4) Delta1-Piperideine-2-carboxylate <=> L-Pipecolate. L-Pipecolate + NADP+ <=> Delta1-Piperideine-2-carboxylate + NADPH + H+ (R02203, EC 1.5.1.21). Catalysed by delta1-piperideine-2-carboxylate reductase: PflA506_2990.
5) L-Pipecolate <=> (S)-2,3,4,5-Tetrahydropyridine-2-carboxylate. (S)-2,3,4,5-Tetrahydropyridine-2-carboxylate <=> L-Pipecolate (R08414). Catalysed by L-pipecolate oxidase: PflA506_0538.
6) (S)-2,3,4,5-Tetrahydropyridine-2-carboxylate => L-2-Aminoadipate 6-semialdehyde. Reaction R02317. No gene is listed for this step.
7) L-2-Aminoadipate 6-semialdehyde <=> L-2-Aminoadipate (R13037). Catalysed by L-aminoadipate-semialdehyde dehydrogenase: pcd (PflA506_0537).
8) L-2-Aminoadipate <=> 2-Oxoadipate. L-2-Aminoadipate + 2-Oxoglutarate <=> 2-Oxoadipate + L-Glutamate (R01939, EC 2.6.1.39). Catalysed by 2-aminoadipate transaminase: PflA506_4414.
9) 2-Oxoadipate <=> (R)-2-Hydroxyglutarate. 2-Oxoadipate + Oxygen <=> (R)-2-Hydroxyglutarate + CO2 (R13011, EC 1.13.11.93). Catalysed by 2-oxoadipate dioxygenase/decarboxylase: PflA506_2371.
10) (R)-2-Hydroxyglutarate <=> 2-Oxoglutarate. Reaction R13036. No gene is listed for this step.
11) 2-Oxoglutarate <=> Succinate. Reaction R12216. No gene is listed for this step.

Formaldehyde assimilation, serine pathway (module M00346, partly present)
1) Glycine <=> L-Serine. 5,10-Methylenetetrahydrofolate + Glycine + H2O <=> Tetrahydrofolate + L-Serine (R00945, EC 2.1.2.1). Catalysed by glycine hydroxymethyltransferase: glyA_1 (PflA506_4626), glyA_2 (PflA506_4949).
2) L-Serine <=> Hydroxypyruvate. Reaction R00588. No gene is listed for this step.
3) Hydroxypyruvate <=> D-Glycerate. D-Glycerate + NAD+ <=> Hydroxypyruvate + NADH + H+ (R01388, EC 1.1.1.29, 1.1.1.81). Catalysed by glycerate dehydrogenase: hprA (PflA506_0903); glyoxylate/hydroxypyruvate/2-ketogluconate reductase: ghrB2 (PflA506_0948).
4) D-Glycerate <=> 2-Phospho-D-glycerate. D-Glycerate + ATP <=> 2-Phospho-D-glycerate + ADP (R08572, EC 2.7.1.165). Catalysed by glycerate 2-kinase: glxK (PflA506_2718); glycerate 2-kinase: ttuD (PflA506_1821).
5) 2-Phospho-D-glycerate <=> Phosphoenolpyruvate. 2-Phospho-D-glycerate <=> Phosphoenolpyruvate + H2O (R00658, EC 4.2.1.11). Catalysed by enolase 1/2/3: eno (PflA506_1253).
6) Phosphoenolpyruvate <=> Oxaloacetate. Reaction R00345 (PflA506_1134, ppc), as in step 3 of module M00173.
7) Oxaloacetate <=> (S)-Malate. Reaction R00342. No gene is listed for this step.
8) (S)-Malate <=> L-Malyl-CoA. Reaction R01256. No gene is listed for this step.
9) L-Malyl-CoA <=> Glyoxylate. Reaction R00473. No gene is listed for this step.
10) Glyoxylate <=> Glycine. Reaction R00588. No gene is listed for this step.

Ectoine biosynthesis, aspartate => ectoine (module M00033, partly present)
1) L-Aspartate <=> 4-Phospho-L-aspartate. ATP + L-Aspartate <=> ADP + 4-Phospho-L-aspartate (R00480, EC 2.7.2.4). Catalysed by aspartate kinase: lysC (PflA506_4060).
2) 4-Phospho-L-aspartate <=> L-Aspartate 4-semialdehyde. L-Aspartate 4-semialdehyde + Orthophosphate + NADP+ <=> 4-Phospho-L-aspartate + NADPH + H+ (R02291, EC 1.2.1.11). Catalysed by aspartate-semialdehyde dehydrogenase: asd (PflA506_3505).
3) L-Aspartate 4-semialdehyde <=> L-2,4-Diaminobutanoate. L-Glutamate + L-Aspartate 4-semialdehyde <=> 2-Oxoglutarate + L-2,4-Diaminobutanoate (R06977, EC 2.6.1.76). Catalysed by diaminobutyrate-2-oxoglutarate transaminase: pvdH (PflA506_3683).
4) L-2,4-Diaminobutanoate <=> N(gamma)-Acetyldiaminobutyrate. Reaction R06978. No gene is listed for this step.
5) N(gamma)-Acetyldiaminobutyrate <=> Ectoine. Reaction R06979. No gene is listed for this step.

Further reactions
  Acetyl-CoA <=> Malonyl-CoA. ATP + Acetyl-CoA + HCO3- <=> ADP + Orthophosphate + Malonyl-CoA (R00742, EC 6.4.1.2). Catalysed by acetyl-CoA carboxylase, biotin carboxylase subunit: accC_2 (PflA506_0597); acetyl-CoA carboxylase carboxyl transferase subunit alpha: accA (PflA506_1248); acetyl-CoA carboxylase carboxyl transferase subunit beta: accD (PflA506_3500); acetyl-CoA carboxylase biotin carboxyl carrier protein: accB (PflA506_0598).
  3-Hydroxypropionyl-CoA <=> Propenoyl-CoA. 3-Hydroxypropionyl-CoA <=> Propenoyl-CoA + H2O (R03045, EC 4.2.1.17). Catalysed by enoyl-CoA hydratase: fadB1x; 3-hydroxyacyl-CoA dehydrogenase / enoyl-CoA hydratase / 3-hydroxybutyryl-CoA epimerase: PflA506_3966; 3-hydroxyacyl-CoA dehydrogenase / enoyl-CoA hydratase / 3-hydroxybutyryl-CoA epimerase / enoyl-CoA isomerase: fadB.
  2-Hydroxymuconate <=> gamma-Oxalocrotonate (R03966, EC 5.3.2.6). Catalysed by 4-oxalocrotonate tautomerase: PflA506_3601.
  2-Hydroxy-5-methyl-cis,cis-muconate <=> 2-Oxo-5-methyl-cis-muconate (R05389, EC 5.3.2.6). Catalysed by 4-oxalocrotonate tautomerase: PflA506_3601.
  (R)-3-Hydroxybutanoyl-CoA <=> Crotonoyl-CoA. (R)-3-Hydroxybutanoyl-CoA <=> Crotonoyl-CoA + H2O (R03027, EC 4.2.1.55). Catalysed by 3-hydroxybutyryl-CoA dehydratase: PflA506_4144.
  Oxaloacetate + Acetyl-CoA <=> Citrate. Citrate + CoA <=> Acetyl-CoA + H2O + Oxaloacetate (R00351, EC 2.3.3.1, 2.3.3.5). Catalysed by citrate synthase: gltA (PflA506_1836); 2-methylcitrate synthase: prpC.
  Isocitrate <=> Oxalosuccinate. Isocitrate + NADP+ <=> Oxalosuccinate + NADPH + H+ (R01899, EC 1.1.1.42). Catalysed by isocitrate dehydrogenase: icd_1, icd_2.
  Oxalosuccinate <=> 2-Oxoglutarate. Oxalosuccinate <=> 2-Oxoglutarate + CO2 (R00268, EC 1.1.1.42). Catalysed by isocitrate dehydrogenase: icd_1, icd_2.
  2-Oxoglutarate <=> L-Glutamate. L-Glutamate + NADP+ + H2O <=> 2-Oxoglutarate + Ammonia + NADPH + H+ (R00248, EC 1.4.1.13, 1.4.1.4). Catalysed by glutamate dehydrogenase (NADP+): gdhA (PflA506_4615); glutamate synthase (NADPH) large chain: gltB (PflA506_0406); glutamate synthase (NADPH) small chain: gltD (PflA506_0407).
  trans-Cinnamate <=> cis-3-(3-Carboxyethenyl)-3,5-cyclohexadiene-1,2-diol. trans-Cinnamate + Oxygen + NADH + H+ <=> cis-3-(3-Carboxyethenyl)-3,5-cyclohexadiene-1,2-diol + NAD+ (R06783, EC 1.14.12.19). Catalysed by 3-phenylpropionate/trans-cinnamate dioxygenase ferredoxin reductase component: PflA506_2267; 3-phenylpropionate/trans-cinnamate dioxygenase ferredoxin component: PflA506_2266.
  5-Carboxy-2-pentenoyl-CoA <=> (3S)-3-Hydroxyadipyl-CoA. 5-Carboxy-2-pentenoyl-CoA + H2O <=> (3S)-3-Hydroxyadipyl-CoA (R06942, EC 4.2.1.17). Catalysed by enoyl-CoA hydratase: fadB1x; 3-hydroxyacyl-CoA dehydrogenase / enoyl-CoA hydratase / 3-hydroxybutyryl-CoA epimerase: PflA506_3966; 3-hydroxyacyl-CoA dehydrogenase / enoyl-CoA hydratase / 3-hydroxybutyryl-CoA epimerase / enoyl-CoA isomerase: fadB.
  (3S)-3-Hydroxyadipyl-CoA <=> 3-Oxoadipyl-CoA. (3S)-3-Hydroxyadipyl-CoA + NAD+ <=> 3-Oxoadipyl-CoA + NADH + H+ (R06941, EC 1.1.1.35). Catalysed by 3-hydroxyacyl-CoA dehydrogenase / enoyl-CoA hydratase / 3-hydroxybutyryl-CoA epimerase: PflA506_3966; 3-hydroxyacyl-CoA dehydrogenase / enoyl-CoA hydratase / 3-hydroxybutyryl-CoA epimerase / enoyl-CoA isomerase: fadB.
  3-Oxoadipyl-CoA <=> Succinyl-CoA. Succinyl-CoA + Acetyl-CoA <=> CoA + 3-Oxoadipyl-CoA (R00829, EC 2.3.1.16, 2.3.1.174). Catalysed by acetyl-CoA acyltransferase: fadA, PflA506_3628; 3-oxoadipyl-CoA thiolase: pcaF (PflA506_1322).
  Acetyl phosphate <=> Acetyl-CoA. Acetyl-CoA + Orthophosphate <=> CoA + Acetyl phosphate (R00230, EC 2.3.1.8). Catalysed by phosphate acetyltransferase: pta (PflA506_0751).
  Acetate <=> Acetyl-CoA. ATP + Acetate + CoA <=> AMP + Diphosphate + Acetyl-CoA (R00235, EC 6.2.1.1). Catalysed by acetyl-CoA synthetase: PflA506_2699, acsA_1 (PflA506_4079), acsA_2 (PflA506_4537).
  10-Formyltetrahydrofolate <=> 5,10-Methenyltetrahydrofolate. 5,10-Methenyltetrahydrofolate + H2O <=> 10-Formyltetrahydrofolate + H+ (R01655, EC 3.5.4.9). Catalysed by methylenetetrahydrofolate dehydrogenase (NADP+) / methenyltetrahydrofolate cyclohydrolase: folD (PflA506_3307).
  5,10-Methenyltetrahydrofolate <=> 5,10-Methylenetetrahydrofolate. 5,10-Methylenetetrahydrofolate + NADP+ <=> 5,10-Methenyltetrahydrofolate + NADPH (R01220, EC 1.5.1.5). Catalysed by methylenetetrahydrofolate dehydrogenase (NADP+) / methenyltetrahydrofolate cyclohydrolase: folD.
  5,10-Methylenetetrahydrofolate <=> 5-Methyltetrahydrofolate. 5-Methyltetrahydrofolate + NAD+ <=> 5,10-Methylenetetrahydrofolate + NADH + H+ (R07168, EC 1.5.1.54). Catalysed by methylenetetrahydrofolate reductase (NADH): metF (PflA506_5020).
  Cadaverine <=> 5-Aminopentanal. Cadaverine + 2-Oxoglutarate <=> 5-Aminopentanal + L-Glutamate (R12214, EC 2.6.1.82). Catalysed by putrescine aminotransferase: patA (PflA506_2598).
  D-Galactonate <=> 2-Dehydro-3-deoxy-D-galactonate. D-Galactonate <=> 2-Dehydro-3-deoxy-D-galactonate + H2O (R03033, EC 4.2.1.6). Catalysed by galactonate dehydratase: dgoD (PflA506_0031).
  L-Xylulose 5-phosphate <=> L-Ribulose 5-phosphate. L-Ribulose 5-phosphate <=> L-Xylulose 5-phosphate (R03244, EC 5.1.3.22). Catalysed by L-ribulose-5-phosphate 3-epimerase: PflA506_2297.
  2-Dehydro-3-deoxy-D-gluconate <=> 2-Dehydro-3-deoxy-6-phospho-D-gluconate. ATP + 2-Dehydro-3-deoxy-D-gluconate <=> ADP + 2-Dehydro-3-deoxy-6-phospho-D-gluconate (R01541, EC 2.7.1.45). Catalysed by 2-dehydro-3-deoxygluconokinase: kdgK_1 (PflA506_2393).
  3-Oxopropanoate <=> Acetyl-CoA. 3-Oxopropanoate + CoA + NAD+ <=> Acetyl-CoA + CO2 + NADH + H+ (R00705, EC 1.2.1.18, 1.2.1.27). Catalysed by malonate-semialdehyde dehydrogenase (acetylating) / methylmalonate-semialdehyde dehydrogenase: mmsA (PflA506_0655), mmsA (PflA506_2224), mmsA (PflA506_4495).
  3-Oxopropanoate <=> Acetyl-CoA. 3-Oxopropanoate + CoA + NADP+ <=> Acetyl-CoA + CO2 + NADPH + H+ (R00706, EC 1.2.1.18). Catalysed by malonate-semialdehyde dehydrogenase (acetylating) / methylmalonate-semialdehyde dehydrogenase: mmsA.
  Oxaloacetate <=> Phosphoenolpyruvate. ATP + Oxaloacetate <=> ADP + Phosphoenolpyruvate + CO2 (R00341, EC 4.1.1.49). Catalysed by phosphoenolpyruvate carboxykinase (ATP): pckA (PflA506_0267).
  (S)-Malate <=> Pyruvate + CO2. (S)-Malate + NADP+ <=> Pyruvate + CO2 + NADPH + H+ (R00216, EC 1.1.1.40). Catalysed by malate dehydrogenase (oxaloacetate-decarboxylating)(NADP+): tme (PflA506_0397).
  3-(Methylthio)propanoyl-CoA <=> 3-(Methylthio)acryloyl-CoA. 3-(Methylthio)propanoyl-CoA + Acceptor <=> 3-(Methylthio)acryloyl-CoA + Reduced acceptor (R11130, EC 1.3.99.41). Catalysed by 3-(methylsulfanyl)propanoyl-CoA dehydrogenase: PflA506_4910, PflA506_4911, PflA506_4913.
  Acetaldehyde <=> Acetate. Acetaldehyde + NADP+ + H2O <=> Acetate + NADPH + H+ (R00711, EC 1.2.1.-). Catalysed by aldehyde dehydrogenase: PflA506_4734.
  Glycolate <=> Glyoxylate. Glycolate + NADP+ <=> Glyoxylate + NADPH + H+ (R00465, EC 1.1.1.79). Catalysed by glyoxylate/hydroxypyruvate/2-ketogluconate reductase: ghrB2.
  Glycolate <=> Glyoxylate. Glycolate + NAD+ <=> Glyoxylate + NADH + H+ (R00717, EC 1.1.1.29). Catalysed by glycerate dehydrogenase: hprA.
  Succinate <=> Succinyl-CoA. Succinyl-CoA + Acetate <=> Acetyl-CoA + Succinate (R10343, EC 2.8.3.18). Catalysed by succinyl-CoA:acetate CoA-transferase: PflA506_0107.
  Fumarate + Acetoacetate <=> 4-Fumarylacetoacetate. Acetoacetate + Fumarate <=> 4-Fumarylacetoacetate + H2O (R01364, EC 3.7.1.2). Catalysed by fumarylacetoacetase: fahA (PflA506_1005).
  (S)-Malate <=> Glyoxylate. (S)-Malate + CoA <=> Acetyl-CoA + H2O + Glyoxylate (R00472, EC 2.3.3.9). Catalysed by malate synthase: glcB (PflA506_4926).
  Pyruvate <=> Phosphoenolpyruvate. ATP + Pyruvate <=> ADP + Phosphoenolpyruvate (R00200, EC 2.7.1.40). Catalysed by pyruvate kinase: pyk_2 (PflA506_1820), pyk_1 (PflA506_4259).
  Phosphoenolpyruvate <=> 3-Phosphonopyruvate (R00661, EC 5.4.2.9). Catalysed by phosphoenolpyruvate phosphomutase: aepX (PflA506_4617).
  Phosphonoacetaldehyde <=> Acetaldehyde. Phosphonoacetaldehyde + H2O <=> Acetaldehyde + Orthophosphate (R00747, EC 3.11.1.1). Catalysed by phosphonoacetaldehyde hydrolase: phnX (PflA506_3287).
  Pyruvate <=> Acetyl-CoA. Pyruvate + CoA + NAD+ <=> Acetyl-CoA + CO2 + NADH + H+ (R00209, EC 1.2.1.104). Catalysed by pyruvate dehydrogenase E1 component: aceE (PflA506_0451); dihydrolipoyl dehydrogenase: lpdA (PflA506_1843), bkdC (PflA506_3340); pyruvate dehydrogenase E2 component (dihydrolipoyllysine-residue acetyltransferase): aceF (PflA506_0450), acoC (PflA506_2317).
  Pyruvate + Succinate semialdehyde <=> 2,4-Dihydroxyhept-2-enedioate. Succinate semialdehyde + Pyruvate <=> 2,4-Dihydroxyhept-2-enedioate (R01647, EC 4.1.2.52). Catalysed by 4-hydroxy-2-oxoheptanedioate aldolase: hpaI (PflA506_3401).
  Succinate semialdehyde <=> Succinate. Succinate semialdehyde + NAD+ + H2O <=> Succinate + NADH + H+ (R00713, EC 1.2.1.16, 1.2.1.24). Catalysed by succinate-semialdehyde dehydrogenase / glutarate-semialdehyde dehydrogenase: gabD; succinate-semialdehyde dehydrogenase: yneI (PflA506_3525).
  Succinate semialdehyde <=> Succinate. Succinate semialdehyde + NADP+ + H2O <=> Succinate + NADPH + H+ (R00714, EC 1.2.1.16, 1.2.1.79). Catalysed by succinate-semialdehyde dehydrogenase / glutarate-semialdehyde dehydrogenase: gabD; succinate-semialdehyde dehydrogenase: yneI.
  4-Methylcatechol <=> 3-Methyl-cis,cis-hexadienedioate. 4-Methylcatechol + Oxygen <=> 3-Methyl-cis,cis-hexadienedioate (R05299, EC 1.13.11.1). Catalysed by catechol 1,2-dioxygenase: catA.
  3-Methyl-cis,cis-hexadienedioate <=> 3-Methylmuconolactone (R09229, EC 5.5.1.1). Catalysed by muconate cycloisomerase: catB.
  L-Glutamate <=> L-Glutamine. 2 L-Glutamate + NADP+ <=> L-Glutamine + 2-Oxoglutarate + NADPH + H+ (R00114, EC 1.4.1.13). Catalysed by glutamate synthase (NADPH) large chain: gltB; glutamate synthase (NADPH) small chain: gltD.
  L-Glutamate <=> 2-Oxoglutarate. L-Glutamate + NAD+ + H2O <=> 2-Oxoglutarate + Ammonia + NADH + H+ (R00243, EC 1.4.1.2). Catalysed by glutamate dehydrogenase: PflA506_2523.
  2-Oxoglutarate <=> Succinyl-CoA. 2-Oxoglutarate + CoA + NAD+ <=> Succinyl-CoA + CO2 + NADH + H+ (R08549, EC 1.2.1.105). Catalysed by 2-oxoglutarate dehydrogenase E1 component: sucA (PflA506_1841); dihydrolipoyl dehydrogenase: lpdA, bkdC; 2-oxoglutarate dehydrogenase E2 component (dihydrolipoamide succinyltransferase): sucB (PflA506_1842).
  4-Aminobutanoate <=> Succinate semialdehyde. 4-Aminobutanoate + 2-Oxoglutarate <=> Succinate semialdehyde + L-Glutamate (R01648, EC 2.6.1.19). Catalysed by 4-aminobutyrate aminotransferase / (S)-3-amino-2-methylpropionate transaminase / 5-aminovalerate transaminase: PflA506_1096; 5-aminovalerate/4-aminobutyrate aminotransferase: gabT.
